# Nucleotide metabolism - Synechococcus sp. KORDI-49
KEGG pathway synr01232
Organism: Synechococcus sp. KORDI-49 (Prokaryotes > Bacteria > Cyanobacteriota > Synechococcus)
The steps and any description are KEGG's general ones. This genome's genes are matched to them by orthology.
Class: Pathway map

Guanine ribonucleotide biosynthesis, IMP => GDP,GTP (module M00050, complete in this genome)
(1) IMP => Xanthosine 5'-phosphate. IMP + NAD+ + H2O <=> Xanthosine 5'-phosphate + NADH + H+ (R01130, EC 1.1.1.205). Catalysed by IMP dehydrogenase: KR49_04900.
(2) Xanthosine 5'-phosphate => GMP. ATP + Xanthosine 5'-phosphate + Ammonia <=> AMP + Diphosphate + GMP (R01230, EC 6.3.5.2). Catalysed by GMP synthase (glutamine-hydrolysing): KR49_08600, guaA (KR49_09155). Alternatively: ATP + Xanthosine 5'-phosphate + L-Glutamine + H2O <=> AMP + Diphosphate + GMP + L-Glutamate (R01231, EC 6.3.5.2). Catalysed by GMP synthase (glutamine-hydrolysing): KR49_08600, guaA.
(3) GMP <=> GDP. ATP + GMP <=> ADP + GDP (R00332, EC 2.7.4.8). Catalysed by guanylate kinase: KR49_12240.
(4) GDP <=> GTP. ATP + GDP <=> ADP + GTP (R00330, EC 2.7.4.6). Catalysed by nucleoside-diphosphate kinase: KR49_08100.

Pyrimidine ribonucleotide biosynthesis, UMP => UDP/UTP,CDP/CTP (module M00052, complete in this genome)
(1) UMP <=> UDP. ATP + UMP <=> ADP + UDP (R00158, EC 2.7.4.22). Catalysed by uridylate kinase: pyrH (KR49_12675).
(2) UDP <=> UTP. ATP + UDP <=> ADP + UTP (R00156, EC 2.7.4.6). Catalysed by nucleoside-diphosphate kinase: KR49_08100.
(3) UTP => CTP. ATP + UTP + Ammonia <=> ADP + Orthophosphate + CTP (R00571, EC 6.3.4.2). Catalysed by CTP synthase: pyrG (KR49_08430). Alternatively: ATP + UTP + L-Glutamine + H2O <=> ADP + Orthophosphate + CTP + L-Glutamate (R00573, EC 6.3.4.2). Catalysed by CTP synthase: pyrG.
(4) CTP <=> CDP. ATP + CDP <=> ADP + CTP (R00570, EC 2.7.4.6). Catalysed by nucleoside-diphosphate kinase: KR49_08100.

Adenine ribonucleotide biosynthesis, IMP => ADP,ATP (module M00049, complete in this genome)
(1) IMP => N6-(1,2-Dicarboxyethyl)-AMP. GTP + IMP + L-Aspartate <=> GDP + Orthophosphate + N6-(1,2-Dicarboxyethyl)-AMP (R01135, EC 6.3.4.4). Catalysed by adenylosuccinate synthase: KR49_12565.
(2) N6-(1,2-Dicarboxyethyl)-AMP => AMP. N6-(1,2-Dicarboxyethyl)-AMP <=> Fumarate + AMP (R01083, EC 4.3.2.2). Catalysed by adenylosuccinate lyase: KR49_06550.
(3) AMP <=> ADP. ATP + AMP <=> 2 ADP (R00127, EC 2.7.4.3). Catalysed by adenylate kinase: KR49_10850.
(4) ADP <=> ATP. ATP + NDP <=> ADP + Nucleoside triphosphate (R00331, EC 2.7.4.6). Catalysed by nucleoside-diphosphate kinase: KR49_08100.

Deoxyribonucleotide biosynthesis, ADP/GDP/CDP/UDP => dATP/dGTP/dCTP/dUTP (module M00053, partly present)
(1) ADP => dADP. Reaction R02017. No gene is listed for this step.
(2) dADP <=> dATP. ATP + dADP <=> ADP + dATP (R01137, EC 2.7.4.6). Catalysed by nucleoside-diphosphate kinase: KR49_08100.
(3) New starting compound: GDP => dGDP. Reaction R02019. No gene is listed for this step.
(4) dGDP <=> dGTP. ATP + dGDP <=> ADP + dGTP (R01857, EC 2.7.4.6). Catalysed by nucleoside-diphosphate kinase: KR49_08100.
(5) New starting compound: CDP => dCDP. Reaction R02024. No gene is listed for this step.
(6) dCDP <=> dCTP. ATP + dCDP <=> ADP + dCTP (R02326, EC 2.7.4.6). Catalysed by nucleoside-diphosphate kinase: KR49_08100.
(7) New starting compound: UDP <=> dUDP. Reaction R02018. No gene is listed for this step.
(8) dUDP <=> dUTP. ATP + dUDP <=> ADP + dUTP (R02331, EC 2.7.4.6). Catalysed by nucleoside-diphosphate kinase: KR49_08100.

Pyrimidine deoxyribonucleotide biosynthesis, UDP => dTTP (module M00938, partly present)
(1) UDP <=> dUDP. Reaction R02018. No gene is listed for this step.
(2) dUDP <=> dUTP. Reaction R02331 (KR49_08100), as in step 8 of module M00053.
(3) dUTP => dUMP. Reaction R02100. No gene is listed for this step.
(4) dUMP => dTMP. 5,10-Methylenetetrahydrofolate + dUMP + NADPH + H+ <=> Tetrahydrofolate + dTMP + NADP+ (R06613, EC 2.1.1.148). Catalysed by thymidylate synthase (FAD): KR49_10340.
(5) dTMP => dTDP. ATP + dTMP <=> ADP + dTDP (R02094, EC 2.7.4.9). Catalysed by dTMP kinase: KR49_07490.
(6) dTDP <=> dTTP. ATP + dTDP <=> ADP + dTTP (R02093, EC 2.7.4.6). Catalysed by nucleoside-diphosphate kinase: KR49_08100.

Adenine ribonucleotide degradation, AMP => Urate (module M00958, partly present)
(1) AMP => IMP. Reaction R00181. No gene is listed for this step.
(2) IMP => Inosine. IMP + H2O <=> Inosine + Orthophosphate (R01126, EC 3.1.3.5). Catalysed by 5'/3'-nucleotidase: KR49_13815.
(3) From the substrate of step 1: AMP => Adenosine. AMP + H2O <=> Adenosine + Orthophosphate (R00183, EC 3.1.3.5). Catalysed by 5'/3'-nucleotidase: KR49_13815.
(4) Adenosine => Inosine. Adenosine + H2O <=> Inosine + Ammonia (R01560, EC 3.5.4.4). Catalysed by purine-nucleoside/S-methyl-5'-thioadenosine phosphorylase / adenosine deaminase: KR49_12725.
(5) Inosine <=> Hypoxanthine. Inosine + Orthophosphate <=> Hypoxanthine + alpha-D-Ribose 1-phosphate (R01863, EC 2.4.2.1). Catalysed by purine-nucleoside/S-methyl-5'-thioadenosine phosphorylase / adenosine deaminase: KR49_12725.
(6) Hypoxanthine => Xanthine. Reaction R01768 or R01769. No gene is listed for this step.
(7) Xanthine => Urate. Reaction R02103 or R02107. No gene is listed for this step.

Guanine ribonucleotide degradation, GMP => Urate (module M00959, partly present)
(1) GMP => Guanosine. GMP + H2O <=> Guanosine + Orthophosphate (R01227, EC 3.1.3.5). Catalysed by 5'/3'-nucleotidase: KR49_13815.
(2) Guanosine <=> Guanine. Guanosine + Orthophosphate <=> Guanine + alpha-D-Ribose 1-phosphate (R02147, EC 2.4.2.1). Catalysed by purine-nucleoside/S-methyl-5'-thioadenosine phosphorylase / adenosine deaminase: KR49_12725.
(3) Guanine => Xanthine. Reaction R01676. No gene is listed for this step.
(4) Xanthine => Urate. Reaction R02103 or R02107. No gene is listed for this step.

Further reactions
  Adenine <=> AMP. AMP + Diphosphate <=> Adenine + 5-Phospho-alpha-D-ribose 1-diphosphate (R00190, EC 2.4.2.7). Catalysed by adenine phosphoribosyltransferase: KR49_04310.
  dGMP => Deoxyguanosine. dGMP + H2O <=> Deoxyguanosine + Orthophosphate (R01968, EC 3.1.3.5). Catalysed by 5'/3'-nucleotidase: KR49_13815.
  Guanine => GMP. GMP + Diphosphate <=> Guanine + 5-Phospho-alpha-D-ribose 1-diphosphate (R01229, EC 2.4.2.22). Catalysed by xanthine phosphoribosyltransferase: KR49_12360.
  dGMP <=> dGDP. ATP + dGMP <=> ADP + dGDP (R02090, EC 2.7.4.8). Catalysed by guanylate kinase: KR49_12240.
  Cytosine => Uracil. Cytosine + H2O <=> Uracil + Ammonia (R00974, EC 3.5.4.1). Catalysed by cytosine/creatinine deaminase: KR49_13615.
  Uracil => UMP. UMP + Diphosphate <=> Uracil + 5-Phospho-alpha-D-ribose 1-diphosphate (R00966, EC 2.4.2.9). Catalysed by uracil phosphoribosyltransferase: KR49_02690; pyrimidine operon attenuation protein / uracil phosphoribosyltransferase: KR49_06155.
  UMP => Uridine. UMP + H2O <=> Uridine + Orthophosphate (R00963, EC 3.1.3.5). Catalysed by 5'/3'-nucleotidase: KR49_13815.
  Uridine => UMP. ATP + Uridine <=> ADP + UMP (R00964, EC 2.7.1.48). Catalysed by uridine kinase: KR49_01480.
  Uridine => UMP. GTP + Uridine <=> GDP + UMP (R00968, EC 2.7.1.48). Catalysed by uridine kinase: KR49_01480.
  CMP => Cytidine. CMP + H2O <=> Cytidine + Orthophosphate (R00511, EC 3.1.3.5). Catalysed by 5'/3'-nucleotidase: KR49_13815.
  Cytidine => CMP. ATP + Cytidine <=> ADP + CMP (R00513, EC 2.7.1.48). Catalysed by uridine kinase: KR49_01480.
  CMP <=> CDP. ATP + CMP <=> ADP + CDP (R00512, EC 2.7.4.25). Catalysed by pantoate ligase / CMP/dCMP kinase: KR49_11150.
  Cytidine => CMP. GTP + Cytidine <=> GDP + CMP (R00517, EC 2.7.1.48). Catalysed by uridine kinase: KR49_01480.
  Cytidine => Uridine. Cytidine + H2O <=> Uridine + Ammonia (R01878, EC 3.5.4.5). Catalysed by cytidine deaminase: KR49_12370.
  dUMP => dUDP. ATP + dUMP <=> ADP + dUDP (R02098, EC 2.7.4.9). Catalysed by dTMP kinase: KR49_07490.
  dUMP => Deoxyuridine. dUMP + H2O <=> Deoxyuridine + Orthophosphate (R02102, EC 3.1.3.5). Catalysed by 5'/3'-nucleotidase: KR49_13815.
  dCMP => Deoxycytidine. dCMP + H2O <=> Deoxycytidine + Orthophosphate (R01664, EC 3.1.3.5). Catalysed by 5'/3'-nucleotidase: KR49_13815.
  dCMP <=> dCDP. ATP + dCMP <=> ADP + dCDP (R01665, EC 2.7.4.25). Catalysed by pantoate ligase / CMP/dCMP kinase: KR49_11150.
  Deoxycytidine => Deoxyuridine. Deoxycytidine + H2O <=> Deoxyuridine + Ammonia (R02485, EC 3.5.4.5). Catalysed by cytidine deaminase: KR49_12370.
  dCTP => dUTP. dCTP + H2O <=> dUTP + Ammonia (R02325, EC 3.5.4.13). Catalysed by dCTP deaminase: KR49_10335.
  dTMP => Thymidine. dTMP + H2O <=> Thymidine + Orthophosphate (R01569, EC 3.1.3.5). Catalysed by 5'/3'-nucleotidase: KR49_13815.
  dTTP => dTMP. dTTP + H2O <=> dTMP + Diphosphate (R11323, EC 3.6.1.-). Catalysed by nucleoside triphosphate pyrophosphatase: KR49_12930.
  Adenosine <=> Adenine. Adenosine + Orthophosphate <=> Adenine + alpha-D-Ribose 1-phosphate (R01561, EC 2.4.2.1). Catalysed by purine-nucleoside/S-methyl-5'-thioadenosine phosphorylase / adenosine deaminase: KR49_12725.
  Xanthine => Xanthosine 5'-phosphate. Xanthosine 5'-phosphate + Diphosphate <=> Xanthine + 5-Phospho-alpha-D-ribose 1-diphosphate (R02142, EC 2.4.2.22). Catalysed by xanthine phosphoribosyltransferase: KR49_12360.
  Xanthosine 5'-phosphate => Xanthosine. Xanthosine 5'-phosphate + H2O <=> Xanthosine + Orthophosphate (R02719, EC 3.1.3.5). Catalysed by 5'/3'-nucleotidase: KR49_13815.
  ATP => dATP. dATP + Thioredoxin disulfide + H2O <=> ATP + Thioredoxin (R02014, EC 1.17.4.2). Catalysed by ribonucleotide reductase, class II: KR49_02590.
  GTP => dGTP. dGTP + Thioredoxin disulfide + H2O <=> GTP + Thioredoxin (R02020, EC 1.17.4.2). Catalysed by ribonucleotide reductase, class II: KR49_02590.
  UTP => UMP. UTP + H2O <=> UMP + Diphosphate (R00662, EC 3.6.1.-). Catalysed by nucleoside triphosphate pyrophosphatase: KR49_12930.
  UTP => dUTP. dUTP + Thioredoxin disulfide + H2O <=> UTP + Thioredoxin (R02023, EC 1.17.4.2). Catalysed by ribonucleotide reductase, class II: KR49_02590.
  CTP => CMP. CTP + H2O <=> CMP + Diphosphate (R00515, EC 3.6.1.-). Catalysed by nucleoside triphosphate pyrophosphatase: KR49_12930.
  CTP => dCTP. dCTP + Thioredoxin disulfide + H2O <=> CTP + Thioredoxin (R02022, EC 1.17.4.2). Catalysed by ribonucleotide reductase, class II: KR49_02590.
  XTP => Xanthosine 5'-phosphate. XTP + H2O <=> Xanthosine 5'-phosphate + Diphosphate (R02720, EC 3.6.1.66). Catalysed by XTP/dITP diphosphohydrolase: KR49_10100.
  dIDP <=> dITP. ATP + dIDP <=> ADP + dITP (R03530, EC 2.7.4.6). Catalysed by nucleoside-diphosphate kinase: KR49_08100.
  dITP => 2'-Deoxyinosine 5'-phosphate. dITP + H2O <=> 2'-Deoxyinosine 5'-phosphate + Diphosphate (R03531, EC 3.6.1.66). Catalysed by XTP/dITP diphosphohydrolase: KR49_10100.
  2'-Deoxyinosine 5'-phosphate => Deoxyinosine. 2'-Deoxyinosine 5'-phosphate + H2O <=> Deoxyinosine + Orthophosphate (R12958, EC 3.1.3.5). Catalysed by 5'/3'-nucleotidase: KR49_13815.
  IDP <=> ITP. ATP + IDP <=> ADP + ITP (R00722, EC 2.7.4.6). Catalysed by nucleoside-diphosphate kinase: KR49_08100.
  dAMP <=> dADP. ATP + dAMP <=> ADP + dADP (R01547, EC 2.7.4.3). Catalysed by adenylate kinase: KR49_10850.
  dAMP => Deoxyadenosine. dAMP + H2O <=> Deoxyadenosine + Orthophosphate (R02088, EC 3.1.3.5). Catalysed by 5'/3'-nucleotidase: KR49_13815.

Modules complete in this genome
  Adenine ribonucleotide biosynthesis, IMP => ADP,ATP (M00049)
  Guanine ribonucleotide biosynthesis, IMP => GDP,GTP (M00050)
  Pyrimidine ribonucleotide biosynthesis, UMP => UDP/UTP,CDP/CTP (M00052)
